KBase model GCF_000009825.1: Methane metabolism
Organism: Shouchella clausii KSM-K16
4 reactions and 6 genes.
The model file names no subsystems; reactions are grouped by the subsystem or pathway that their identifiers have in BiGG, VMH, KEGG or MetaCyc, so a group may be only a fragment of its pathway.

reaction | equation | compartment | EC | gene rule | PMID
D-arabino-hex-3-ulose-6-phosphate isomerase | D-arabino-6-Phospho-hex-3-ulose <=> D-fructose-6-phosphate | cytosol | 5.3.1.27 | ABC_RS17385 | -
ATP:D-fructose-6-phosphate 1-phosphotransferase | ATP + D-fructose-6-phosphate <=> ADP + H+ + D-fructose-1,6-bisphosphate | cytosol | 2.7.1.11 | ABC_RS14160 and ABC_RS18140 | -
D-Fructose-1,6-bisphosphate 1-phosphohydrolase | H2O + D-fructose-1,6-bisphosphate => Phosphate + D-fructose-6-phosphate | cytosol | 3.1.3.11 | ABC_RS20055 and ABC_RS18670 | -
D-fructose-1,6-bisphosphate D-glyceraldehyde-3-phosphate-lyase (glycerone-phosphate-forming) | D-fructose-1,6-bisphosphate <=> Glycerone-phosphate + Glyceraldehyde3-phosphate | cytosol | 4.1.2.13 | ABC_RS20070 | -

Genes: ABC_RS14160, ABC_RS18140, ABC_RS20055, ABC_RS18670, ABC_RS20070, ABC_RS17385